NP_bin_45_pep (JianfengLiu1/Biohydrogen_GEMs_iMeta): Threonine and Lysine Metabolism
Organism: an organism or community that the file does not name
15 reactions and 15 genes.
The model file names no subsystems; reactions are grouped by the subsystem or pathway that their identifiers have in BiGG, VMH, KEGG or MetaCyc, so a group may be only a fragment of its pathway.

1. Aspartate kinase, EC 2.7.2.4
   L-Aspartate + ATP <=> 4-Phospho-L-aspartate + ADP  (cytosol)
   Genes: NP_bin_45_GM001245

2. Aspartate-semialdehyde dehydrogenase, EC 1.2.1.11
   L-Aspartate 4-semialdehyde + NADP+ + Phosphate <=> 4-Phospho-L-aspartate + H+ + NADPH  (cytosol)
   Genes: NP_bin_45_GM001246

3. L-allo-threonine dehydrogenase, EC 1.1.1.381
   L-Allo-threonine + NADP+ <=> L-2-Amino-3-oxobutanoate + H+ + NADPH  (cytosol)
   Genes: NP_bin_45_GM001908

4. Homoserine dehydrogenase (NADPH), EC 1.1.1.3
   L-Homoserine + NADP+ <=> L-Aspartate 4-semialdehyde + H+ + NADPH  (cytosol)
   Genes: NP_bin_45_GM001170

5. Dihydrodipicolinate synthase
   L-Aspartate 4-semialdehyde + Pyruvate => 2,3-Dihydrodipicolinate + 2 H2O + H+  (cytosol)
   Genes: NP_bin_45_GM000507

6. Dihydrodipicolinate reductase (NADPH), EC 1.3.1.26
   2,3-Dihydrodipicolinate + H+ + NADPH => NADP+ + 2,3,4,5-Tetrahydrodipicolinate  (cytosol)
   Genes: NP_bin_45_GM000023

7. Tetrahydrodipicolinate succinylase, EC 2.3.1.117
   H2O + Succinyl-CoA + 2,3,4,5-Tetrahydrodipicolinate => CoA + N-Succinyl-2-L-amino-6-oxoheptanedioate  (cytosol)
   Genes: NP_bin_45_GM000589

8. Succinyldiaminopimelate transaminase, EC 2.6.1.17
   2-Oxoglutarate + N-Succinyl-LL-2,6-diaminoheptanedioate <=> L-Glutamate + N-Succinyl-2-L-amino-6-oxoheptanedioate  (cytosol)
   Genes: NP_bin_45_GM000586 or NP_bin_45_GM001107

9. Homoserine kinase, EC 2.7.1.39
   ATP + L-Homoserine => ADP + H+ + O-Phospho-L-homoserine  (cytosol)
   Genes: NP_bin_45_GM001168

10. Threonine synthase, EC 4.2.3.1
   H2O + O-Phospho-L-homoserine => Phosphate + L-Threonine  (cytosol)
   Genes: NP_bin_45_GM001169

11. Threonine aldolase, EC 4.1.2.48, 4.1.2.5
   L-Threonine => Acetaldehyde + Glycine  (cytosol)
   Genes: NP_bin_45_GM002195

12. Succinyl-diaminopimelate desuccinylase, EC 3.5.1.18
   H2O + N-Succinyl-LL-2,6-diaminoheptanedioate => LL-2,6-Diaminoheptanedioate + Succinate  (cytosol)
   Genes: NP_bin_45_GM000590

13. Diaminopimelate epimerase, EC 5.1.1.7
   LL-2,6-Diaminoheptanedioate <=> Meso-2,6-Diaminoheptanedioate  (cytosol)
   Genes: NP_bin_45_GM001717

14. Diaminopimelate decarboxylase, EC 4.1.1.20
   Meso-2,6-Diaminoheptanedioate + H+ => CO2 + L-Lysine  (cytosol)
   Genes: NP_bin_45_GM001171

15. L-allo-Threonine Aldolase
   L-Allo-threonine => Acetaldehyde + Glycine  (cytosol)
   Genes: NP_bin_45_GM002195

Genes: NP_bin_45_GM001246, NP_bin_45_GM001245, NP_bin_45_GM001908, NP_bin_45_GM001171, NP_bin_45_GM001717, NP_bin_45_GM000023, NP_bin_45_GM000507, NP_bin_45_GM001170, NP_bin_45_GM001168, NP_bin_45_GM000590, NP_bin_45_GM000586, NP_bin_45_GM001107, NP_bin_45_GM000589, NP_bin_45_GM002195, NP_bin_45_GM001169